# Carbon metabolism - Chlamydia abortus AB7
KEGG pathway cabo01200
Organism: Chlamydia abortus AB7 (Prokaryotes > Bacteria > Chlamydiota > Chlamydia)
Derived from the reference map by orthology, which does not show that the pathway is active here.
Class: Pathway map

Carbon metabolism is the most basic aspect of life. This map presents an overall view of central carbon metabolism, where the number of carbons is shown for each compound denoted by a circle, excluding a cofactor (CoA, CoM, THF, or THMPT) that is replaced by an asterisk. The map contains carbon utilization pathways of glycolysis (map00010), pentose phosphate pathway (map00030), and citrate cycle (map00020), and six known carbon fixation pathways (map00710 and map00720) as well as some pathways of methane metabolism (map00680). The six carbon fixation pathways are: (1) reductive pentose phosphate cycle (Calvin cycle) in plants and cyanobacteria that perform oxygenic photosynthesis, (2) reductive citrate cycle in photosynthetic green sulfur bacteria and some chemolithoautotrophs, (3) 3-hydroxypropionate bi-cycle in photosynthetic green nonsulfur bacteria, two variants of 4-hydroxybutyrate pathways in Crenarchaeota called (4) hydroxypropionate-hydroxybutyrate cycle and (5) dicarboxylate-hydroxybutyrate cycle, and (6) reductive acetyl-CoA pathway in methanogenic bacteria.

Pentose phosphate pathway (Pentose phosphate cycle) (module M00004, complete in this genome):
1. beta-D-Glucose 6-phosphate => D-Glucono-1,5-lactone 6-phosphate. beta-D-Glucose 6-phosphate + NADP+ <=> D-Glucono-1,5-lactone 6-phosphate + NADPH + H+ (R02736, EC 1.1.1.363, 1.1.1.49). Catalysed by glucose-6-phosphate 1-dehydrogenase: zwf (AB7_5871). Alternatively: beta-D-Glucose 6-phosphate + NAD+ <=> D-Glucono-1,5-lactone 6-phosphate + NADH + H+ (R10907, EC 1.1.1.363). Catalysed by glucose-6-phosphate 1-dehydrogenase: zwf.
2. D-Glucono-1,5-lactone 6-phosphate => 6-Phospho-D-gluconate. D-Glucono-1,5-lactone 6-phosphate + H2O <=> 6-Phospho-D-gluconate (R02035, EC 3.1.1.31). Catalysed by 6-phosphogluconolactonase: pgl (AB7_5861).
3. 6-Phospho-D-gluconate => D-Ribulose 5-phosphate. 6-Phospho-D-gluconate + NADP+ <=> D-Ribulose 5-phosphate + CO2 + NADPH + H+ (R01528, EC 1.1.1.44). Catalysed by 6-phosphogluconate dehydrogenase: gnd (AB7_4691). Alternatively: 6-Phospho-D-gluconate + NAD+ <=> D-Ribulose 5-phosphate + CO2 + NADH + H+ (R10221, EC 1.1.1.343). Catalysed by 6-phosphogluconate dehydrogenase: gnd.
4. D-Ribulose 5-phosphate <=> D-Xylulose 5-phosphate (R01529, EC 5.1.3.1). Catalysed by ribulose-phosphate 3-epimerase: AB7_6001.
5. From the product of step 3: D-Ribulose 5-phosphate <=> D-Ribose 5-phosphate. D-Ribose 5-phosphate <=> D-Ribulose 5-phosphate (R01056, EC 5.3.1.6). Catalysed by ribose 5-phosphate isomerase A: AB7_6751.
6. D-Ribose 5-phosphate + D-Xylulose 5-phosphate <=> Sedoheptulose 7-phosphate + D-Glyceraldehyde 3-phosphate. Sedoheptulose 7-phosphate + D-Glyceraldehyde 3-phosphate <=> D-Ribose 5-phosphate + D-Xylulose 5-phosphate (R01641, EC 2.2.1.1). Catalysed by transketolase: AB7_9281.
7. Sedoheptulose 7-phosphate + D-Glyceraldehyde 3-phosphate <=> D-Erythrose 4-phosphate + D-Fructose 6-phosphate (R08575, EC 2.2.1.2). Catalysed by transaldolase: talA (AB7_7331).
8. D-Erythrose 4-phosphate + D-Xylulose 5-phosphate <=> D-Fructose 6-phosphate + D-Glyceraldehyde 3-phosphate. D-Fructose 6-phosphate + D-Glyceraldehyde 3-phosphate <=> D-Erythrose 4-phosphate + D-Xylulose 5-phosphate (R01067, EC 2.2.1.1). Catalysed by transketolase: AB7_9281.
9. D-Fructose 6-phosphate <=> alpha-D-Glucose 6-phosphate. alpha-D-Glucose 6-phosphate <=> D-Fructose 6-phosphate (R13199, EC 5.3.1.9). Catalysed by glucose-6-phosphate isomerase: pgi (AB7_7811).
10. alpha-D-Glucose 6-phosphate <=> beta-D-Glucose 6-phosphate (R02739, EC 5.3.1.9). Catalysed by glucose-6-phosphate isomerase: pgi.

Glycolysis, core module involving three-carbon compounds (module M00002, complete in this genome):
1. Glycerone phosphate <=> D-Glyceraldehyde 3-phosphate. D-Glyceraldehyde 3-phosphate <=> Glycerone phosphate (R01015, EC 5.3.1.1). Catalysed by triosephosphate isomerase (TIM): tpiA (AB7_3411).
2. D-Glyceraldehyde 3-phosphate <=> 3-Phospho-D-glyceroyl phosphate. D-Glyceraldehyde 3-phosphate + Orthophosphate + NAD+ <=> 3-Phospho-D-glyceroyl phosphate + NADH + H+ (R01061, EC 1.2.1.12). Catalysed by glyceraldehyde 3-phosphate dehydrogenase (phosphorylating): gapA (AB7_1271).
3. 3-Phospho-D-glyceroyl phosphate <=> 3-Phospho-D-glycerate. ATP + 3-Phospho-D-glycerate <=> ADP + 3-Phospho-D-glyceroyl phosphate (R01512, EC 2.7.2.3). Catalysed by phosphoglycerate kinase: pgk (AB7_0691).
4. 3-Phospho-D-glycerate <=> 2-Phospho-D-glycerate. 2-Phospho-D-glycerate <=> 3-Phospho-D-glycerate (R01518, EC 5.4.2.11). Catalysed by 2,3-bisphosphoglycerate-dependent phosphoglycerate mutase: AB7_9631.
5. 2-Phospho-D-glycerate <=> Phosphoenolpyruvate. 2-Phospho-D-glycerate <=> Phosphoenolpyruvate + H2O (R00658, EC 4.2.1.11). Catalysed by enolase 1/2/3: eno (AB7_10271).
6. Phosphoenolpyruvate => Pyruvate. ATP + Pyruvate <=> ADP + Phosphoenolpyruvate (R00200, EC 2.7.1.40). Catalysed by pyruvate kinase: pyk (AB7_7171).

Citrate cycle, second carbon oxidation, 2-oxoglutarate => oxaloacetate (module M00011, complete in this genome):
1. 2-Oxoglutarate + Enzyme N6-(lipoyl)lysine => [Dihydrolipoyllysine-residue succinyltransferase] S-succinyldihydrolipoyllysine. 2-Oxoglutarate + Thiamin diphosphate <=> 3-Carboxy-1-hydroxypropyl-ThPP + CO2 (R00621, EC 1.2.4.2). Catalysed by 2-oxoglutarate dehydrogenase E1 component: sucA (AB7_4551). Then: 3-Carboxy-1-hydroxypropyl-ThPP + Enzyme N6-(lipoyl)lysine <=> [Dihydrolipoyllysine-residue succinyltransferase] S-succinyldihydrolipoyllysine + Thiamin diphosphate (R03316, EC 1.2.4.2). Catalysed by 2-oxoglutarate dehydrogenase E1 component: sucA. Alternatively: 2-Oxoglutarate + Enzyme N6-(lipoyl)lysine <=> [Dihydrolipoyllysine-residue succinyltransferase] S-succinyldihydrolipoyllysine + CO2 (R01700, EC 1.2.4.2). Catalysed by 2-oxoglutarate dehydrogenase E1 component: sucA.
2. [Dihydrolipoyllysine-residue succinyltransferase] S-succinyldihydrolipoyllysine => Succinyl-CoA + Enzyme N6-(dihydrolipoyl)lysine. Succinyl-CoA + Enzyme N6-(dihydrolipoyl)lysine <=> CoA + [Dihydrolipoyllysine-residue succinyltransferase] S-succinyldihydrolipoyllysine (R02570, EC 2.3.1.61). Catalysed by 2-oxoglutarate dehydrogenase E2 component (dihydrolipoamide succinyltransferase): AB7_2411, sucB (AB7_4561).
3. Enzyme N6-(dihydrolipoyl)lysine => Enzyme N6-(lipoyl)lysine. Enzyme N6-(dihydrolipoyl)lysine + NAD+ <=> Enzyme N6-(lipoyl)lysine + NADH + H+ (R07618, EC 1.8.1.4). Catalysed by dihydrolipoyl dehydrogenase: pdhD (AB7_9931).
4. Succinyl-CoA <=> Succinate. ATP + Succinate + CoA <=> ADP + Orthophosphate + Succinyl-CoA (R00405, EC 6.2.1.5). Catalysed by succinyl-CoA synthetase alpha subunit: sucD (AB7_8361); succinyl-CoA synthetase beta subunit: sucC (AB7_8371).
5. Succinate <=> Fumarate. Quinone + Succinate <=> Hydroquinone + Fumarate (R02164, EC 1.3.5.1). Catalysed by succinate dehydrogenase flavoprotein subunit: sdhA (AB7_10321); succinate dehydrogenase iron-sulfur subunit: sdhB (AB7_10311); succinate dehydrogenase cytochrome b subunit: sdhC (AB7_10331).
6. Fumarate <=> (S)-Malate. (S)-Malate <=> Fumarate + H2O (R01082, EC 4.2.1.2). Catalysed by fumarate hydratase, class II: fumR (AB7_7961).
7. (S)-Malate <=> Oxaloacetate. (S)-Malate + NAD+ <=> Oxaloacetate + NADH + H+ (R00342, EC 1.1.1.37). Catalysed by malate dehydrogenase: AB7_7781.

Reductive pentose phosphate cycle (Calvin cycle) (module M00165, partly present):
1. CO2 + D-Ribulose 1,5-bisphosphate => 3-Phospho-D-glycerate. Reaction R00024. No gene is listed for this step.
2. 3-Phospho-D-glycerate <=> 3-Phospho-D-glyceroyl phosphate. Reaction R01512 (pgk), as in step 3 of module M00002.
3. 3-Phospho-D-glyceroyl phosphate <=> D-Glyceraldehyde 3-phosphate. Reaction R01061 (gapA), as in step 2 of module M00002.
4. D-Glyceraldehyde 3-phosphate <=> Glycerone phosphate. Reaction R01015 (tpiA), as in step 1 of module M00002.
5. D-Glyceraldehyde 3-phosphate + Glycerone phosphate <=> D-Fructose 1,6-bisphosphate. D-Fructose 1,6-bisphosphate <=> Glycerone phosphate + D-Glyceraldehyde 3-phosphate (R01068, EC 4.1.2.13). Catalysed by fructose-bisphosphate aldolase, class I: fbaB (AB7_5431).
6. D-Fructose 1,6-bisphosphate => D-Fructose 6-phosphate. Reaction R00762. No gene is listed for this step.
7. D-Fructose 6-phosphate + D-Glyceraldehyde 3-phosphate <=> D-Erythrose 4-phosphate + D-Xylulose 5-phosphate. Reaction R01067 (AB7_9281), as in step 8 of module M00004.
8. D-Erythrose 4-phosphate + Glycerone phosphate => Sedoheptulose 1,7-bisphosphate. Sedoheptulose 1,7-bisphosphate <=> Glycerone phosphate + D-Erythrose 4-phosphate (R01829, EC 4.1.2.13). Catalysed by fructose-bisphosphate aldolase, class I: fbaB.
9. From the product of step 7: D-Erythrose 4-phosphate + D-Fructose 6-phosphate <=> Sedoheptulose 7-phosphate + D-Glyceraldehyde 3-phosphate. Reaction R08575 (talA), as in step 7 of module M00004.
10. From the product of step 8: Sedoheptulose 1,7-bisphosphate => Sedoheptulose 7-phosphate. Reaction R01845. No gene is listed for this step.
11. Sedoheptulose 7-phosphate + D-Glyceraldehyde 3-phosphate <=> D-Ribose 5-phosphate + D-Xylulose 5-phosphate. Reaction R01641 (AB7_9281), as in step 6 of module M00004.
12. D-Ribose 5-phosphate <=> D-Ribulose 5-phosphate. Reaction R01056 (AB7_6751), as in step 5 of module M00004.
13. From the product of step 11: D-Xylulose 5-phosphate <=> D-Ribulose 5-phosphate. Reaction R01529 (AB7_6001), as in step 4 of module M00004.
14. D-Ribulose 5-phosphate => D-Ribulose 1,5-bisphosphate. Reaction R01523. No gene is listed for this step.

Further reactions:
- Acetyl-CoA => Malonyl-CoA. ATP + Acetyl-CoA + HCO3- <=> ADP + Orthophosphate + Malonyl-CoA (R00742, EC 6.4.1.2). Catalysed by acetyl-CoA carboxylase, biotin carboxylase subunit: accC (AB7_6031); acetyl-CoA carboxylase carboxyl transferase subunit alpha: accA (AB7_4121); acetyl-CoA carboxylase carboxyl transferase subunit beta: AB7_3761; acetyl-CoA carboxylase biotin carboxyl carrier protein: AB7_6021.
- D-Fructose 6-phosphate => D-Fructose 1,6-bisphosphate. ATP + D-Fructose 6-phosphate <=> ADP + D-Fructose 1,6-bisphosphate (R00756, EC 2.7.1.11). Catalysed by 6-phosphofructokinase 1: AB7_6471.
- Glycine => L-Serine. 5,10-Methylenetetrahydrofolate + Glycine + H2O <=> Tetrahydrofolate + L-Serine (R00945, EC 2.1.2.1). Catalysed by glycine hydroxymethyltransferase: glyA (AB7_2471).
- Glycine => Ammonia. Glycine + Tetrahydrofolate + NAD+ <=> 5,10-Methylenetetrahydrofolate + Ammonia + CO2 + NADH + H+ (R01221, EC 1.4.1.27). Catalysed by dihydrolipoyl dehydrogenase: pdhD; glycine cleavage system H protein: AB7_3891.
- 10-Formyltetrahydrofolate => 5,10-Methenyltetrahydrofolate. 5,10-Methenyltetrahydrofolate + H2O <=> 10-Formyltetrahydrofolate + H+ (R01655, EC 3.5.4.9). Catalysed by methylenetetrahydrofolate dehydrogenase (NADP+) / methenyltetrahydrofolate cyclohydrolase: AB7_4871.
- 5,10-Methenyltetrahydrofolate => 5,10-Methylenetetrahydrofolate. 5,10-Methylenetetrahydrofolate + NADP+ <=> 5,10-Methenyltetrahydrofolate + NADPH (R01220, EC 1.5.1.5). Catalysed by methylenetetrahydrofolate dehydrogenase (NADP+) / methenyltetrahydrofolate cyclohydrolase: AB7_4871.
- Dihydrolipoylprotein => Lipoylprotein. Dihydrolipoylprotein + NAD+ <=> Lipoylprotein + NADH + H+ (R03815, EC 1.8.1.4). Catalysed by dihydrolipoyl dehydrogenase: pdhD.
- Pyruvate => Acetyl-CoA. Pyruvate + CoA + NAD+ <=> Acetyl-CoA + CO2 + NADH + H+ (R00209, EC 1.2.1.104). Catalysed by pyruvate dehydrogenase E1 component subunit alpha: pdhA (AB7_5181); pyruvate dehydrogenase E1 component subunit beta: pdhB (AB7_5171); dihydrolipoyl dehydrogenase: pdhD; pyruvate dehydrogenase E2 component (dihydrolipoyllysine-residue acetyltransferase): pdhC (AB7_5161).
- 2-Oxoglutarate => Succinyl-CoA. 2-Oxoglutarate + CoA + NAD+ <=> Succinyl-CoA + CO2 + NADH + H+ (R08549, EC 1.2.1.105). Catalysed by 2-oxoglutarate dehydrogenase E1 component: sucA; dihydrolipoyl dehydrogenase: pdhD; 2-oxoglutarate dehydrogenase E2 component (dihydrolipoamide succinyltransferase): AB7_2411, sucB.
- alpha-D-Glucose 6-phosphate <=> beta-D-Fructose 6-phosphate (R02740, EC 5.3.1.9). Catalysed by glucose-6-phosphate isomerase: pgi.

Modules complete in this genome:
- Citrate cycle, second carbon oxidation, 2-oxoglutarate => oxaloacetate (M00011)
- Glycolysis, core module involving three-carbon compounds (M00002)
- Pentose phosphate pathway (Pentose phosphate cycle) (M00004)
- Pentose phosphate pathway, oxidative phase, glucose-6P => ribulose-5P (M00006)
- Pentose phosphate pathway, non-oxidative phase, fructose-6P => ribose-5P (M00007)
- Pyruvate oxidation, pyruvate => acetyl-CoA (M00307)
